Lipoic acid metabolism in Corynebacterium kroppenstedtii
Subsystem of 2828363.26 (emmamglass/ProbioticsAndWomensHealth), a genome-scale metabolic model of Corynebacterium kroppenstedtii. It holds 3 reactions and 3 genes.
The model file names no subsystems; reactions are grouped by the subsystem or pathway that their identifiers have in BiGG, VMH, KEGG or MetaCyc, so a group may be only a fragment of its pathway.
The model names genes by KEGG entries, such as ckp:ckrop_0508. These are probably homologs, not this organism's own genes.

- (R)-Lipoic acid + ATP → PPi + Lipoyl-AMP in the cytosol. ATP:lipoate adenylyltransferase (EC 2.7.7.63), encoded by ckp:ckrop_0508 or ckp:ckrop_1730.
- Lipoyl-AMP + Apoprotein ⇌ AMP + 2 H+ + Protein N6-(lipoyl)lysine in the cytosol. rxn07585 (EC 2.7.7.63), encoded by ckp:ckrop_0508 or ckp:ckrop_1730.
- Octanoyl-ACP + Apoprotein ⇌ ACP + Protein N6-(octanoyl)lysine + H+ in the cytosol. octanoyl-[acp]:protein N6-octanoyltransferase (EC 2.3.1.181), encoded by ckp:ckrop_0699.